Xylan Metabolism in an organism or community that the file does not name
Subsystem of LF_bin_14_pep (JianfengLiu1/Biohydrogen_GEMs_iMeta), a genome-scale metabolic model of an organism or community that the file does not name. It holds 4 reactions and 1 gene.
The model file names no subsystems; reactions are grouped by the subsystem or pathway that their identifiers have in BiGG, VMH, KEGG or MetaCyc, so a group may be only a fragment of its pathway.

reaction | equation | compartment | EC | gene rule | PMID
GLCURS1: Alpha-glucuronidase, de-branching xylan | H2O + Xylan (4 backbone units, 1 glcur side chain) <=> D-Glucuronate + Xylotetraose | cytosol | - | - | -
XYLOS1: Exo-xylosidase | 3 H2O + Xylotetraose <=> 4 D-Xylose | cytosol | - | LF_bin_14_GM000060 | -
XYLOS2: Exo-xylosidase | 2 H2O + Xylotriose <=> 3 D-Xylose | cytosol | - | LF_bin_14_GM000060 | -
XYLOS3: Exo-xylosidase | H2O + Xylobiose <=> 2 D-Xylose | cytosol | - | LF_bin_14_GM000060 | -